TRUNC_100 (petemeng/metagenomics-best-practices): L-histidine biosynthesis
Organism: an organism or community that the file does not name
11 reactions and 12 genes.

reaction | equation | compartment | EC | gene rule | PMID
rxn00789_c0: 1-(5-phospho-D-ribosyl)-ATP:diphosphate phospho-alpha-D-ribosyl-transferase | ATP + PRPP -> H+ + PPi + Phosphoribosyl-ATP | cytosol | 2.4.2.17 | TRUNC_100__k141_16170_25 | -
rxn02834_c0: Phosphoribosyl-ATP pyrophosphohydrolase | H2O + Phosphoribosyl-ATP -> 2 H+ + PPi + Phosphoribosyl-AMP | cytosol | 3.6.1.31 | TRUNC_100__k141_21507_69 | -
rxn02835_c0: 1-(5-phospho-D-ribosyl)-AMP 1,6-hydrolase | H2O + Phosphoribosyl-AMP <-> phosphoribosylformiminoaicar-phosphate | cytosol | 3.5.4.19 | TRUNC_100__k141_21507_68 | -
rxn03175_c0: N-(5'-Phospho-D-ribosylformimino)-5-amino-1- (5''-phospho-D-ribosyl)-4-imidazolecarboxamide ketol-isomerase | H+ + phosphoribosylformiminoaicar-phosphate <-> phosphoribulosylformimino-AICAR-phosphate | cytosol | 5.3.1.16 | TRUNC_100__k141_21507_66 | -
rxn03135_c0: Imidazole-glycerol-3-phosphate synthase | 2 H+ + L-Glutamate + D-erythro-imidazol-glycerol-phosphate + AICAR <-> L-Glutamine + phosphoribulosylformimino-AICAR-phosphate | cytosol | 4.3.2.10 | TRUNC_100__k141_21507_65 and TRUNC_100__k141_21507_67 | -
rxn02160_c0: L-Histidinol-phosphate phosphohydrolase | H2O + L-histidinol-phosphate -> Phosphate + L-Histidinol | cytosol | 3.1.3.15 | TRUNC_100__k141_20443_137 or TRUNC_100__k141_42448_6 | -
rxn00859_c0: L-Histidinol:NAD+ oxidoreductase | H2O + 2 NAD + L-Histidinol -> 3 H+ + 2 NADH + L-Histidine | cytosol | 1.1.1.23 | TRUNC_100__k141_16170_24 | -
rxn02159_c0: L-Histidinol:NAD+ oxidoreductase | NAD + L-Histidinol <-> H+ + NADH + L-Histidinal | cytosol | 1.1.1.23 | TRUNC_100__k141_16170_24 | -
rxn00863_c0: L-Histidinal:NAD+ oxidoreductase | H2O + NAD + L-Histidinal -> 2 H+ + NADH + L-Histidine | cytosol | 1.1.1.23 | TRUNC_100__k141_16170_24 | -
rxn02320_c0: 5-Amino-2-oxopentanoate:2-oxoglutarate aminotransferase | 2-Oxoglutarate + L-histidinol-phosphate <-> L-Glutamate + imidazole acetol-phosphate | cytosol | 2.6.1.9 | TRUNC_100__k141_21507_63 or TRUNC_100__k141_55353_4 | -
rxn02473_c0: D-erythro-1-(Imidazol-4-yl)glycerol 3-phosphate hydro-lyase | D-erythro-imidazol-glycerol-phosphate -> H2O + imidazole acetol-phosphate | cytosol | 4.2.1.19 | TRUNC_100__k141_21507_64 | -